Cardiolipin Biosynthesis CL(a-13:0/i-12:0/a-13:0/i-19:0) (SMP0045288, PW046193)

Organism: Homo sapiens
Category: Disease

Reactions:
1. NADH + Dihydroxyacetone phosphate + Hydrogen Ion => NAD + Glycerol 3-phosphate; catalysed by Glycerol-3-phosphate dehydrogenase [NAD(+)], cytoplasmic (GPD1)
2. Anteisotridecanoyl-CoA + Glycerol 3-phosphate => Coenzyme A + LPA(a-13:0/0:0); catalysed by Glycerol-3-phosphate acyltransferase 1, mitochondrial (GPAM)
3. Isododecanoyl-CoA + LPA(a-13:0/0:0) => Coenzyme A + PA(a-13:0/i-12:0); catalysed by 1-acyl-sn-glycerol-3-phosphate acyltransferase epsilon (AGPAT5)
4. PA(a-13:0/i-12:0) + Cytidine triphosphate => CDP-DG(a-13:0/i-12:0) + Pyrophosphate; catalysed by Phosphatidate cytidylyltransferase 2 (CDS2); EC 2.7.7.41
5. CDP-DG(a-13:0/i-12:0) + Glycerol 3-phosphate => Cytidine monophosphate + PGP(a-13:0/i-12:0); catalysed by CDP-diacylglycerol--glycerol-3-phosphate 3-phosphatidyltransferase, mitochondrial (PGS1); EC 2.7.8.5
6. Water + PGP(a-13:0/i-12:0) => PG(a-13:0/i-12:0) + Phosphate; catalysed by Phosphatidylglycerophosphatase and protein-tyrosine phosphatase 1 (PTPMT1)
7. CDP-DG(a-13:0/i-19:0) + PG(a-13:0/i-12:0) => Cytidine monophosphate + CL(a-13:0/i-12:0/a-13:0/i-19:0); catalysed by Cardiolipin synthase (CRLS1)

Linked pathways:
Glycolysis via Dihydroxyacetone phosphate

Proteins:
Phosphatidate cytidylyltransferase 2 (CDS2, O95674); Cardiolipin synthase (CRLS1, Q9UJA2); CDP-diacylglycerol--glycerol-3-phosphate 3-phosphatidyltransferase, mitochondrial (PGS1, Q32NB8); Glycerol-3-phosphate acyltransferase 1, mitochondrial (GPAM, Q9HCL2); Glycerol-3-phosphate dehydrogenase [NAD(+)], cytoplasmic (GPD1, P21695); Phosphatidylglycerophosphatase and protein-tyrosine phosphatase 1 (PTPMT1, Q8WUK0); 1-acyl-sn-glycerol-3-phosphate acyltransferase epsilon (AGPAT5, Q9NUQ2)

Metabolites:
Anteisotridecanoyl-CoA; CDP-DG(a-13:0/i-12:0); CDP-DG(a-13:0/i-19:0); CL(a-13:0/i-12:0/a-13:0/i-19:0); Coenzyme A; Cytidine monophosphate; Cytidine triphosphate; Dihydroxyacetone phosphate; Glycerol 3-phosphate; Hydrogen Ion; Isododecanoyl-CoA; LPA(a-13:0/0:0); NAD; NADH; PA(a-13:0/i-12:0); PG(a-13:0/i-12:0); PGP(a-13:0/i-12:0); Phosphate; Pyrophosphate; Water

Description:
Cardiolipin (CL) is an important component of the inner mitochondrial membrane where it constitutes about 20% of the total lipid composition. It is essential for the optimal function of numerous enzymes that are involved in mitochondrial energy metabolism. (Wikipedia) Cardiolipin biosynthesis occurs mainly in the mitochondria, but there also exists an alternative synthesis route for CDP-diacylglycerol that takes place in the endoplasmic reticulum. This second route may supplement this pathway. All membrane-localized enzymes are coloured dark green in the image. First, dihydroxyacetone phosphate (or glycerone phosphate) from glycolysis is used by the cytosolic enzyme glycerol-3-phosphate dehydrogenase [NAD(+)] to synthesize sn-glycerol 3-phosphate. Second, the mitochondrial outer membrane enzyme glycerol-3-phosphate acyltransferase esterifies an acyl-group to the sn-1 position of sn-glycerol 3-phosphate to form 1-acyl-sn-glycerol 3-phosphate (lysophosphatidic acid or LPA). Third, the enzyme 1-acyl-sn-glycerol-3-phosphate acyltransferase converts LPA into phosphatidic acid (PA or 1,2-diacyl-sn-glycerol 3-phosphate) by esterifying an acyl-group to the sn-2 position of the glycerol backbone. PA is then transferred to the inner mitochondrial membrane to continue cardiolipin synthesis. Fourth, magnesium-dependent phosphatidate cytidylyltransferase catalyzes the conversion of PA into CDP-diacylglycerol. Fifth, CDP-diacylglycerol--glycerol-3-phosphate 3-phosphatidyltransferase synthesizes phosphatidylglycerophosphate (PGP). Sixth, phosphatidylglycerophosphatase and protein-tyrosine phosphatase dephosphorylates PGP to form phosphatidylglycerol (PG). Last, cardiolipin synthase catalyzes the synthesis of cardiolipin by transferring a phosphatidyl group from a second CDP-diacylglycerol to PG. It requires a divalent metal cation cofactor. Newly synthesized cardiolipins undergo remodeling, a process carried out by the enzyme tafazzin. A mutated tafazzin gene disrupts this post-synthetic remodeling and causes Barth syndrome (BTHS), an X-linked human disease (PMID: 16973164). BTHS patients seem to lack acyl specificity and consequently, many potential cardiolipin species can exist (PMID: 16226238).

References:
PMID 16678169, PMID 21173190, PMID 22409430, PMID 18238778, PMID 16460752, PMID 24549054, PMID 7772607, PMID 14702039, PMID 17974005